Dioxin degradation in Sinorhizobium meliloti (strain SM11)
Subsystem of Path2Models BMID000000142306, a genome-scale metabolic model of Sinorhizobium meliloti (strain SM11). It holds 5 reactions and 8 genes.
The model assigns no subsystems; reactions are grouped by the KEGG pathway of their KEGG reaction, so a group may be only a fragment of its pathway. Arrows are two-way because the pipeline did not curate directions.

1. biphenyl,NADH2:oxygen oxidoreductase (2,3-hydroxylating) (MNXR6788_i), EC 1.14.12.18
   H(+) + NADH(2-) + biphenyl + dioxygen <-> (1S,2R)-3-phenylcyclohexa-3,5-diene-1,2-diol + NAD(+)  (intracellular)
   Genes: SM11_chr0445 or SM11_chr2681 or SM11_pC1391 or SM11_pC1393 or SM11_pD0989 or SM11_pD0990

2. biphenyl,NADH:oxygen oxidoreductase (2,3-hydroxylating) (MNXR15995_i), EC 1.14.12.18
   H(+) + biphenyl + dioxygen + NADPH <-> (1S,2R)-3-phenylcyclohexa-3,5-diene-1,2-diol + NADP(+)  (intracellular)
   Genes: SM11_chr0445 or SM11_chr2681 or SM11_pC1391 or SM11_pC1393 or SM11_pD0989 or SM11_pD0990

3. R05262 (MNXR15994_i), EC 1.14.12.18
   H(+) + dioxygen + NADPH + 4-chlorobiphenyl <-> NADP(+) + (1S,2R)-3-(4-chlorophenyl)cyclohexa-3,5-diene-1,2-diol  (intracellular)
   Genes: SM11_chr0445 or SM11_chr2681 or SM11_pC1391 or SM11_pC1393 or SM11_pD0989 or SM11_pD0990

4. biphenyl,NADH:oxygen oxidoreductase (2,3-hydroxylating) (MNXR15993_i), EC 1.14.12.18
   H(+) + NADH(2-) + dioxygen + 4-chlorobiphenyl <-> (1S,2R)-3-(4-chlorophenyl)cyclohexa-3,5-diene-1,2-diol + NAD(+)  (intracellular)
   Genes: SM11_chr0445 or SM11_chr2681 or SM11_pC1391 or SM11_pC1393 or SM11_pD0989 or SM11_pD0990

5. R03966 (MNXR59574_i), EC 5.3.2.-, 5.3.2.6
   (3E)-2-oxohex-3-enedioate <-> (3E)-2-oxohex-3-enedioate  (intracellular)
   Genes: SM11_chr1360 or SM11_pD1402

Genes: SM11_chr1360, SM11_pD1402, SM11_chr0445, SM11_chr2681, SM11_pC1391, SM11_pC1393, SM11_pD0989, SM11_pD0990